Retinol metabolism in Streptococcus pneumoniae (strain Taiwan19F-14)
Subsystem of Path2Models BMID000000141024, a genome-scale metabolic model of Streptococcus pneumoniae (strain Taiwan19F-14). It holds 2 reactions and 3 genes.
The model assigns no subsystems; reactions are grouped by the KEGG pathway of their KEGG reaction, so a group may be only a fragment of its pathway. Arrows are two-way because the pipeline did not curate directions.

1. retinol:NAD+ oxidoreductase, EC 1.1.1.1, 1.1.1.105
   H(+) + NADH(2-) + retinal <=> all-trans-retinol + NAD(+)  (intracellular)
   Genes: SPT_0330 or SPT_1772 or SPT_2050

2. retinol: NADP+ oxidoreductase, EC 1.1.1.-, 1.1.1.105, 1.1.1.300
   H(+) + retinal + NADPH <=> all-trans-retinol + NADP(+)  (intracellular)
   Genes: SPT_0330 or SPT_1772 or SPT_2050